One subsystem of CONCOCT_32 (gzampieri/syntrophy), a genome-scale metabolic model of an organism or community that the file does not name: 15 reactions and 8 genes.
The model file names no subsystems; reactions are grouped by the subsystem or pathway that their identifiers have in BiGG, VMH, KEGG or MetaCyc, so a group may be only a fragment of its pathway.

1. D-Ribose 1,5-phosphomutase, EC 5.4.2.7, 2.7.5.6
   Ribose 1-phosphate <-> ribose-5-phosphate  (cytosol)
   Genes: CONCOCT_32__11897_119 or CONCOCT_32__contig91_117

2. ATP:D-ribose-5-phosphate diphosphotransferase, EC 2.7.6.1
   ATP + ribose-5-phosphate -> H+ + AMP + PRPP  (cytosol)
   Genes: CONCOCT_32__contig1515_431

3. D-ribose-5-phosphate aldose-ketose-isomerase, EC 5.3.1.6
   ribose-5-phosphate <-> D-Ribulose5-phosphate  (cytosol)

4. D-Ribulose-5-phosphate 3-epimerase, EC 5.1.3.1
   D-Ribulose5-phosphate <-> D-Xylulose5-phosphate  (cytosol)
   Genes: CONCOCT_32__contig1515_50

5. Sedoheptulose-7-phosphate:D-glyceraldehyde-3-phosphate glycolaldehyde transferase, EC 2.2.1.1
   Glyceraldehyde3-phosphate + Sedoheptulose7-phosphate <-> ribose-5-phosphate + D-Xylulose5-phosphate  (cytosol)
   Genes: CONCOCT_32__contig1515_590

6. Sedoheptulose-7-phosphate:D-glyceraldehyde-3-phosphate glycolaldehyde transferase, EC 2.2.1.1
   Glyceraldehyde3-phosphate + Sedoheptulose7-phosphate <-> D-Xylulose5-phosphate + alpha-D-Ribose 5-phosphate  (cytosol)
   Genes: CONCOCT_32__contig1515_590

7. beta-D-Fructose 6-phosphate:D-glyceraldehyde-3-phosphate glycolaldehyde transferase, EC 2.2.1.1
   Glyceraldehyde3-phosphate + 6-O-phosphonato-beta-D-fructofuranose <-> D-Xylulose5-phosphate + D-Erythrose4-phosphate  (cytosol)
   Genes: CONCOCT_32__contig1515_590

8. sedoheptulose-7-phosphate:D-glyceraldehyde-3-phosphate glyceronetransferase, EC 2.2.1.2
   Glyceraldehyde3-phosphate + Sedoheptulose7-phosphate <-> D-fructose-6-phosphate + D-Erythrose4-phosphate  (cytosol)

9. ATP:D-ribose-5-phosphate diphosphotransferase, EC 2.7.6.1
   ATP + alpha-D-Ribose 5-phosphate -> H+ + AMP + PRPP  (cytosol)
   Genes: CONCOCT_32__contig1515_431

10. D-ribose-5-phosphate aldose-ketose-isomerase, EC 5.3.1.6
   alpha-D-Ribose 5-phosphate <-> D-Ribulose5-phosphate  (cytosol)

11. D-Ribose 1,5-phosphomutase, EC 5.4.2.7, 2.7.5.6
   Ribose 1-phosphate <-> alpha-D-Ribose 5-phosphate  (cytosol)
   Genes: CONCOCT_32__11897_119 or CONCOCT_32__contig91_117

12. beta-D-Glucose-6-phosphate:NADP+ 1-oxoreductase, EC 1.1.1.49
   NADP + beta-D-Glucose 6-phosphate <-> H+ + NADPH + 6-phospho-D-glucono-1-5-lactone  (cytosol)
   Genes: CONCOCT_32__7153_8

13. 2-Deoxy-D-ribose 1-phosphate 1,5-phosphomutase, EC 5.4.2.7, 2.7.5.6
   deoxyribose-1-phosphate <-> deoxyribose-5-phosphate  (cytosol)
   Genes: CONCOCT_32__11897_119

14. 2-deoxy-D-ribose-5-phosphate acetaldehyde-lyase (D-glyceraldehyde-3-phosphate-forming), EC 4.1.2.4
   deoxyribose-5-phosphate <-> Acetaldehyde + Glyceraldehyde3-phosphate  (cytosol)
   Genes: CONCOCT_32__contig91_156

15. ATP:(R)-glycerate 2-phosphotransferase, EC 2.7.1.31
   ATP + Glycerate -> H+ + ADP + 2-Phospho-D-glycerate  (cytosol)
   Genes: CONCOCT_32__11897_177

Genes: CONCOCT_32__contig1515_431, CONCOCT_32__11897_119, CONCOCT_32__contig91_117, CONCOCT_32__contig91_156, CONCOCT_32__contig1515_50, CONCOCT_32__contig1515_590, CONCOCT_32__7153_8, CONCOCT_32__11897_177

Subsystem: Pentose phosphate pathway